Phenylalanine metabolism in Haemophilus haemolyticus
Subsystem of 726.440 (emmamglass/Bacterial_Pathogens_GENRE_Database), a genome-scale metabolic model of Haemophilus haemolyticus. It holds 7 reactions and 11 genes.
The model file names no subsystems; reactions are grouped by the subsystem or pathway that their identifiers have in BiGG, VMH, KEGG or MetaCyc, so a group may be only a fragment of its pathway.
Identifiers like vei:Veis_0353 are KEGG genes, often of other species, which seem to stand in for this genome's matching genes.

1. 2-phenylacetamide amidohydrolase (rxn32389_c), EC 3.5.1.4
   2-Phenylacetamide + H2O + H+ <-> PACT + NH3  (cytosol)
   Genes: vei:Veis_0353 or lagg:B0E33_10030

2. Phenylacetate-Coa Ligase (rxn30045_c), EC 6.2.1.30
   ATP + CoA + PACT -> PPi + AMP + 2 H+ + Phenylacetyl-CoA  (cytosol)
   Genes: dalk:DSCA_28400 or dba:Dbac_1405 or dov:DSCO28_35770

3. Phenylacetyl-Coa:Oxygen Oxidoreductase (1,2-Epoxidizing) (rxn16679_c), EC 1.14.13.149
   Phenylacetyl-CoA + NADPH + O2 + H+ -> 2-(1,2-Epoxy-1,2-dihydrophenyl)acetyl-CoA + H2O + NADP  (cytosol)
   Genes: bbd:Belba_3675

4. phenylacetyl-CoA:quinone oxidoreductase (rxn04999_c), EC 1.17.5.1
   2 Chinone + H2O + Phenylacetyl-CoA <-> Phenylglyoxylyl-CoA + 2 Quinol  (cytosol)
   Genes: azo:azo1947 or shd:SUTH_01621

5. phenylglyoxylyl-CoA hydrolase (rxn05047_c), EC 3.1.2.25
   H2O + Phenylglyoxylyl-CoA -> Benzoylformate + CoA + H+  (cytosol)
   Genes: azo:azo1947 or shd:SUTH_01621

6. 2,3-Dehydroadipyl-Coa Hydratase (rxn37816_c), EC 4.2.1.17
   (3S)-3-Hydroxyadipyl-CoA <-> 5-Carboxy-2-pentenoyl-CoA + H2O  (cytosol)
   Genes: dex:HWD60_13890

7. Phenylalanine Transaminase (rxn38254_c), EC 2.6.1.1, 2.6.1.5, 2.6.1.57
   L-Glutamate + Phenylpyruvate <-> 2-Oxoglutarate + L-Phenylalanine  (cytosol)
   Genes: hhz:NCTC10839_01119 or hpr:PARA_16700